2676752.3 (emmamglass/bacterialvaginosis_interactions): Citrate cycle (TCA cycle)
Organism: Bifidobacteriaceae bacterium NR044
3 reactions and 4 genes.
The model file names no subsystems; reactions are grouped by the subsystem or pathway that their identifiers have in BiGG, VMH, KEGG or MetaCyc, so a group may be only a fragment of its pathway.
The model names genes by KEGG entries, such as gva:HMPREF0424_0867. These are probably homologs, not this organism's own genes.

1. Complex_II, EC 1.3.5.1
   Succinate + Q ⇌ Fumarate + QH2  (cytosol)
   Genes: gva:HMPREF0424_0867 or gva:HMPREF0424_0636

2. Fumarate Hydratase, EC 4.2.1.2
   L-Malate ⇌ H2O + Fumarate  (cytosol)
   Genes: ccv:CCV52592_0433

3. Malate Dehydrogenase (Nad), EC 1.1.1.299, 1.1.1.37
   L-Malate + NAD ⇌ NADH + Oxaloacetate + H+  (cytosol)
   Genes: gva:HMPREF0424_0584